Lahtvee2016 - Automatically generated model for S. cerevisiae - osmo400_2 (BioModels MODEL1511100013): Transport, extracellular
Organism: Saccharomyces cerevisiae
92 reactions.

reaction | equation | compartment | EC | gene rule | PMID
ADY2_OLD: Acetate transporter | acetate [extracellular] + H(+) [extracellular] <=> acetate [cytosol] | several | - | - | -
r1366: General amino acid permease AGP1 | L-glutamate [extracellular] <=> L-glutamate [cytosol] | several | - | - | -
AGP1_10_OLD: General amino acid permease AGP1 | L-tyrosine [extracellular] + H(+) [extracellular] <=> L-tyrosine [cytosol] | several | - | - | -
AGP1_11_OLD: General amino acid permease AGP1 | L-valine [extracellular] + H(+) [extracellular] <=> L-valine [cytosol] | several | - | - | -
AGP1_12_OLD: General amino acid permease AGP1 | L-serine [extracellular] + H(+) [extracellular] <=> L-serine [cytosol] | several | - | - | -
AGP1_13_OLD: General amino acid permease AGP1 | L-threonine [extracellular] + H(+) [extracellular] <=> L-threonine [cytosol] | several | - | - | -
AGP1_2_OLD: General amino acid permease AGP1 | L-alanine [extracellular] + H(+) [extracellular] <=> L-alanine [cytosol] | several | - | - | -
AGP1_3_OLD: General amino acid permease AGP1 | L-asparagine [extracellular] + H(+) [extracellular] <=> L-asparagine [cytosol] | several | - | - | -
AGP1_4_OLD: General amino acid permease AGP1 | L-glutamine [extracellular] + H(+) [extracellular] <=> L-glutamine [cytosol] | several | - | - | -
AGP1_5_OLD: General amino acid permease AGP1 | L-histidine [extracellular] + H(+) [extracellular] <=> L-histidine [cytosol] | several | - | - | -
AGP1_6_OLD: General amino acid permease AGP1 | L-isoleucine [extracellular] + H(+) [extracellular] <=> L-isoleucine [cytosol] | several | - | - | -
AGP1_7_OLD: General amino acid permease AGP1 | L-leucine [extracellular] + H(+) [extracellular] <=> L-leucine [cytosol] | several | - | - | -
AGP1_8_OLD: General amino acid permease AGP1 | L-methionine [extracellular] + H(+) [extracellular] <=> L-methionine [cytosol] | several | - | - | -
AGP1_9_OLD: General amino acid permease AGP1 | L-phenylalanine [extracellular] + H(+) [extracellular] <=> L-phenylalanine [cytosol] | several | - | - | -
AGP3_2_OLD: General amino acid permease AGP3 | L-aspartate [extracellular] + H(+) [extracellular] <=> L-aspartate [cytosol] | several | - | - | -
ALP1_OLD: Basic amino-acid permease | L-arginine [extracellular] + H(+) [extracellular] <=> L-arginine [cytosol] | several | - | - | -
BAP2_1_OLD: Leu/Val/Ile amino-acid permease | L-cysteine [extracellular] + H(+) [extracellular] <=> L-cysteine [cytosol] | several | - | - | -
BAP2_6_OLD: Leu/Val/Ile amino-acid permease | L-tryptophan [extracellular] + H(+) [extracellular] <=> L-tryptophan [cytosol] | several | - | - | -
CAN1_2_OLD: Arginine permease | L-ornithine [extracellular] + H(+) [extracellular] <=> L-ornithine [cytosol] | several | - | - | -
DIP5_5_OLD: Dicarboxylic amino acid permease | glycine [extracellular] + H(+) [extracellular] <=> glycine [cytosol] | several | - | - | -
FCY2_1_OLD: Purine-cytosine permease FCY2 | cytosine [extracellular] + H(+) [extracellular] => cytosine [cytosol] | several | - | - | -
FCY2_2_OLD: Purine-cytosine permease FCY2 | adenine [extracellular] + H(+) [extracellular] => adenine [cytosol] | several | - | - | -
FCY2_3_OLD: Purine-cytosine permease FCY2 | guanine [extracellular] + H(+) [extracellular] <=> guanine [cytosol] | several | - | - | -
FEN2_OLD: Pantothenate transporter FEN2 | (R)-pantothenate [extracellular] + H(+) [extracellular] <=> (R)-pantothenate [cytosol] | several | - | - | -
r1344: Glycerol uptake/efflux facilitator protein | glycerol [extracellular] <=> glycerol [cytosol] | several | - | - | -
FUI1_1_OLD: Uridine permease | uridine [extracellular] + H(+) [extracellular] => uridine [cytosol] | several | - | - | -
FUR4_OLD: Uracil permease | uracil [extracellular] + H(+) [extracellular] => uracil [cytosol] | several | - | - | -
r0001: Galactose transporter | alpha-D-glucose [extracellular] => alpha-D-glucose [cytosol] | several | - | - | -
GAL2_2_OLD: Galactose transporter | D-galactose [extracellular] => D-galactose [cytosol] | several | - | - | -
GAP1_14_OLD: General amino-acid permease GAP1 | L-proline [extracellular] + H(+) [extracellular] <=> L-proline [cytosol] | several | - | - | -
GAP1_20_OLD: General amino-acid permease GAP1 | L-lysine [extracellular] + H(+) [extracellular] <=> L-lysine [cytosol] | several | - | - | -
HNM1_OLD: Choline transport protein | choline [extracellular] + H(+) [extracellular] => choline [cytosol] | several | - | - | -
HXT1_2_OLD: Low-affinity glucose transporter HXT1 | D-fructose [extracellular] => D-fructose [cytosol] | several | - | - | -
HXT1_3_OLD: Low-affinity glucose transporter HXT1 | alpha-D-mannose [extracellular] => alpha-D-mannose [cytosol] | several | - | - | -
ITR1_OLD: Myo-inositol transporter 1 | myo-inositol [extracellular] + H(+) [extracellular] => myo-inositol [cytosol] | several | - | - | -
JEN1_1_OLD: Carboxylic acid transporter protein homolog | (R)-lactate [extracellular] + H(+) [extracellular] <=> (R)-lactate [cytosol] | several | - | - | -
JEN1_2_OLD: Carboxylic acid transporter protein homolog | pyruvate [extracellular] + H(+) [extracellular] <=> pyruvate [cytosol] | several | - | - | -
MAL11_OLD: General alpha-glucoside permease | maltose [extracellular] + H(+) [extracellular] => maltose [cytosol] | several | - | - | -
MAL31_OLD: Maltose permease MAL31 | malate [extracellular] + H(+) [extracellular] <=> malate [cytosol] | several | - | - | -
U155__OLD: a-ketoglutarate/malate translocator, extracellular | malate [extracellular] + 2-oxoglutarate [cytosol] <=> malate [cytosol] + 2-oxoglutarate [extracellular] | several | - | - | -
U213__OLD: Transport of a-ketoglutarate, extracellular | 2-oxoglutarate [extracellular] + H(+) [extracellular] <=> 2-oxoglutarate [cytosol] | several | - | - | -
r1317: Ammonium transporter MEP1 | NH3 [extracellular] <=> NH3 [cytosol] | several | - | - | -
PHO84_OLD: Inorganic phosphate transporter | phosphate [extracellular] + H(+) [extracellular] <=> phosphate [cytosol] | several | - | - | -
PMA1_OLD: Plasma membrane ATPase 1 | ATP [cytosol] + H2O [cytosol] => ADP [cytosol] + phosphate [cytosol] + H(+) [extracellular] | several | 3.6.3.6 | - | -
PUT4_4_OLD: Proline-specific permease | gamma-aminobutyrate [extracellular] + H(+) [extracellular] => gamma-aminobutyrate [cytosol] | several | - | - | -
SAM3_OLD: S-adenosylmethionine permease SAM3 | S-adenosyl-L-methionine [extracellular] + H(+) [extracellular] => S-adenosyl-L-methionine [cytosol] | several | - | - | -
SUL1_OLD: Sulfate permease 1 | sulfate [extracellular] => sulfate [cytosol] | several | - | - | -
U164__OLD: Transport of melibiose, extracellular | melibiose [extracellular] + H(+) [extracellular] => melibiose [cytosol] | several | - | - | -
U167__OLD: Transport of ribose, extracellular | D-ribose [extracellular] + H(+) [extracellular] => D-ribose [cytosol] | several | - | - | -
U168__OLD: Transport of trehalose, extracellular | alpha,alpha-trehalose [extracellular] + H(+) [extracellular] => alpha,alpha-trehalose [cytosol] | several | - | - | -
r1338: Transport of D-xylose, extracellular | D-xylose [extracellular] <=> D-xylose [cytosol] | several | - | - | -
U171__OLD: Transport of putrescine, extracellular | putrescine [extracellular] + H(+) [extracellular] => putrescine [cytosol] | several | - | - | -
U172__OLD: Transport of spermidine, extracellular | spermidine [extracellular] + H(+) [extracellular] => spermidine [cytosol] | several | - | - | -
U174__OLD: Transport of adenosine, extracellular | adenosine [extracellular] + H(+) [extracellular] => adenosine [cytosol] | several | - | - | -
U175__OLD: Transport of guanosine, extracellular | guanosine [extracellular] + H(+) [extracellular] => guanosine [cytosol] | several | - | - | -
U176__OLD: Transport of cytidine, extracellular | cytidine [extracellular] + H(+) [extracellular] => cytidine [cytosol] | several | - | - | -
U177__OLD: Transport of inosine, extracellular | inosine [extracellular] + H(+) [extracellular] => inosine [cytosol] | several | - | - | -
U178__OLD: Transport of xanthosine, extracellular | xanthosine [extracellular] + H(+) [extracellular] => xanthosine [cytosol] | several | - | - | -
U179__OLD: Transport of thymidine, extracellular | thymidine [extracellular] + H(+) [extracellular] => thymidine [cytosol] | several | - | - | -
U180__OLD: Transport of deoxyinosine, extracellular | deoxyinosine [extracellular] + H(+) [extracellular] => deoxyinosine [cytosol] | several | - | - | -
U181__OLD: Transport of deoxyguanosine, extracellular | deoxyguanosine [extracellular] + H(+) [extracellular] => deoxyguanosine [cytosol] | several | - | - | -
U182__OLD: Transport of deoxyadenosine, extracellular | deoxyadenosine [extracellular] + H(+) [extracellular] => deoxyadenosine [cytosol] | several | - | - | -
U183__OLD: Transport of deoxycytidine, extracellular | deoxycytidine [extracellular] + H(+) [extracellular] => deoxycytidine [cytosol] | several | - | - | -
U184__OLD: Transport of deoxyuridine, extracellular | deoxyuridine [extracellular] + H(+) [extracellular] => deoxyuridine [cytosol] | several | - | - | -
U201__OLD: Transport of hypoxanthine, extracellular | hypoxanthine [extracellular] + H(+) [extracellular] <=> hypoxanthine [cytosol] | several | - | - | -
r1415: Transport of xanthine, extracellular | xanthine [extracellular] <=> xanthine [cytosol] | several | - | - | -
r1427: Transport of formate, extracellular | formate [extracellular] <=> formate [cytosol] | several | - | - | -
r1426: Transport of ethanol, extracellular | ethanol [extracellular] <=> ethanol [cytosol] | several | - | - | -
U205__OLD: Transport of succinate, extracellular | succinate [extracellular] + H(+) [extracellular] <=> succinate [cytosol] | several | - | - | -
U206__OLD: Transport of citrate, extracellular | citrate [extracellular] + H(+) [extracellular] <=> citrate [cytosol] | several | - | - | -
U207__OLD: Transport of dicarboxylates, extracellular | fumarate [extracellular] + H(+) [extracellular] <=> fumarate [cytosol] | several | - | - | -
U208__OLD: Transport of fatty acids, extracellular | myristic acid [extracellular] => myristic acid [cytosol] | several | - | - | -
U2081__OLD: Transport of fatty acids, extracellular | tetradecanoyl-9-ene acid [extracellular] => tetradecanoyl-9-ene acid [cytosol] | several | - | - | -
U209__OLD: Transport of fatty acids, extracellular | palmitic acid [extracellular] => palmitic acid [cytosol] | several | - | - | -
U210__OLD: Transport of fatty acids, extracellular | hexadecanoyl-9-ene acid [extracellular] => hexadecanoyl-9-ene acid [cytosol] | several | - | - | -
U211__OLD: Transport of fatty acids, extracellular | stearic acid [extracellular] => stearic acid [cytosol] | several | - | - | -
U212__OLD: Transport of fatty acids, extracellular | octadecanoyl-9-ene acid [extracellular] => oleic acid [cytosol] | several | - | - | -
U214__OLD: ATP drain flux for constant maintanence requirements | ATP + H2O => ADP + phosphate | cytosol | - | - | -
U216__OLD: Transport of acetaldehyde, extracellular | acetaldehyde [extracellular] <=> acetaldehyde [cytosol] | several | - | - | -
U218__OLD: Transport of adenosine 3',5'-bisphosphate, extracellular | adenosine 3',5'-bisphosphate [extracellular] <=> adenosine 3',5'-bisphosphate [cytosol] | several | - | - | -
U219__OLD: Transport of dTTP, extracellular | dTTP [extracellular] <=> dTTP [cytosol] | several | - | - | -
U220__OLD: Transport of thymine, extracellular | thymine [extracellular] <=> thymine [cytosol] + H(+) [extracellular] | several | - | - | -
U221__OLD: Transport of D-glucosamine 6-phosphate, extracellular | D-glucosamine 6-phosphate [extracellular] <=> D-glucosamine 6-phosphate [cytosol] | several | - | - | -
U222__OLD: Transport of 8-amino-7-oxononanoate, extracellular | 8-amino-7-oxononanoate [extracellular] + H(+) [extracellular] <=> 8-amino-7-oxononanoate [cytosol] | several | - | - | -
U223__OLD: Transport of 7,8-diaminononanoate, extracellular | 7,8-diaminononanoate [extracellular] + H(+) [extracellular] <=> 7,8-diaminononanoate [cytosol] | several | - | - | -
r1441: Transport of oxygen, extracellular | O2 [extracellular] <=> O2 [cytosol] | several | - | - | -
r1424: Transport of carbon dioxide, extracellular | CO2 [extracellular] <=> CO2 [cytosol] | several | - | - | -
Uc12__OLD: Fatty acid permease | lauric acid [extracellular] => lauric acid [cytosol] | several | - | - | -
VHT1_OLD: H(+)/biotin symporter | biotin [extracellular] + H(+) [extracellular] <=> biotin [cytosol] | several | - | - | -
r1428: Transport of H2O, extracellular | H2O [extracellular] <=> H2O [cytosol] | several | - | - | -
THI7_OLD: Thiamine transporter | thiamin [extracellular] + H(+) [extracellular] => thiamin [cytosol] | several | - | - | -
U229__OLD: Transport of riboflavin, extracellular | riboflavin [extracellular] + H(+) [extracellular] => riboflavin [cytosol] | several | - | - | -